One subsystem of iFLAV (SBGlab/iFLAV), a genome-scale metabolic model of Pseudomonas putida KT2440: 10 reactions and 21 genes.
The model file names no subsystems; reactions are grouped by the subsystem or pathway that their identifiers have in BiGG, VMH, KEGG or MetaCyc, so a group may be only a fragment of its pathway.

1. Glycolaldehyde dehydrogenase, EC 1.2.1.21
   Glycolaldehyde + H2O + NAD+ -> Glycolate + 2 H + Nicotinamide adenine dinucleotide reduced  (cytosol)
   Genes: PP_2680 or PP_0545

2. 2 amino 4 hydroxy 6 hydroxymethyldihydropteridine diphosphokinase
   2 Amino 4 hydroxy 6 hydroxymethyl 7 8 dihydropteridine + ATP -> 2 Amino 4 hydroxy 6 hydroxymethyl 7 8 dihydropteridine diphosphate + AMP + H  (cytosol)
   Genes: PP_4698 or PP_0393

3. dihydropteroate synthase, EC 2.5.1.15
   2 Amino 4 hydroxy 6 hydroxymethyl 7 8 dihydropteridine diphosphate + 4_Aminobenzoate -> Dihydropteroate + Diphosphate  (cytosol)
   Genes: PP_4717

4. 5 formethyltetrahydrofolate cyclo ligase, EC 6.3.3.2
   5_Formyltetrahydrofolate + ATP -> ADP + 5 10 Methenyltetrahydrofolate + Phosphate  (cytosol)
   Genes: PP_5203

5. methenyltetrahydrofolate cyclohydrolase, EC 1.5.1.15, 3.5.4.9
   H2O + 5 10 Methenyltetrahydrofolate <-> 10_Formyltetrahydrofolate + H  (cytosol)
   Genes: PP_2265 or PP_1945

6. formyltetrahydrofolate deformylase, EC 3.5.1.10
   10_Formyltetrahydrofolate + H2O -> Formate + H + 5 6 7 8 Tetrahydrofolate  (cytosol)
   Genes: PP_0327 or PP_1367 or PP_1943

7. Glycine Cleavage System, EC 1.4.4.2, 1.8.1.4, 2.1.2.10
   Glycine + NAD+ + 5 6 7 8 Tetrahydrofolate -> CO2 + 5 10 Methylenetetrahydrofolate + Nicotinamide adenine dinucleotide reduced + Ammonium  (cytosol)
   Genes: (PP_5193 and PP_5192 and PP_5194 and PP_4187) or (PP_0989 and PP_0988 and PP_0986 and PP_4187)

8. methylenetetrahydrofolate dehydrogenase NADP, EC 1.5.1.5
   5 10 Methylenetetrahydrofolate + NADP+ <-> 5 10 Methenyltetrahydrofolate + Nicotinamide adenine dinucleotide phosphate reduced  (cytosol)
   Genes: PP_1945 or PP_2265

9. Tetrahydrofolate aminomethyltransferase, EC 2.1.2.10
   H2O + 5 10 Methenyltetrahydrofolate -> 5_Formyltetrahydrofolate + H  (cytosol)
   Genes: PP_0671 or PP_0322

10. 5 10 methylenetetrahydrofolate reductase NADH, EC 1.5.1.20
   2 H + 5 10 Methylenetetrahydrofolate + Nicotinamide adenine dinucleotide reduced -> 5_Methyltetrahydrofolate + NAD+  (cytosol)
   Genes: PP_4977

Genes: PP_4717, PP_5203, PP_0327, PP_1367, PP_1943, PP_2680, PP_0545, PP_5193, PP_5192, PP_5194, PP_4187, PP_0989, PP_0988, PP_0986, PP_4698, PP_0393, PP_2265, PP_1945, PP_4977, PP_0671, PP_0322

Subsystem: Folate Metabolism